One subsystem of Staphylococcus aureus subsp. aureus USA300_TCH1516_GCF_000017085.1.seed (wupeng1998/PEAR), a genome-scale metabolic model of Staphylococcus aureus subsp. aureus USA300: 7 reactions and 9 genes.
The model file names no subsystems; reactions are grouped by the subsystem or pathway that their identifiers have in BiGG, VMH, KEGG or MetaCyc, so a group may be only a fragment of its pathway.

1. (S)-Malate:(acceptor) oxidoreductase, EC 1.1.5.4
   FAD + H+ + L-Malate <-> Oxaloacetate + FADH2  (cytosol)
   Genes: WP_001130051.1 or WP_000211359.1

2. (R)-Lactate:NAD+ oxidoreductase, EC 1.1.1.28
   NAD + D-Lactate <-> NADH + Pyruvate + H+  (cytosol)
   Genes: WP_000161536.1

3. (R)-Lactaldehyde:NAD+ oxidoreductase, EC 1.1.1.21, 1.1.1.78, 1.1.1.79
   NAD + D-Lactaldehyde <-> NADH + H+ + 2-Oxopropanal  (cytosol)
   Genes: WP_000239131.1 or WP_000417016.1 or WP_000239131.1 or WP_000417016.1

4. (S)-lactaldehyde:NAD+ oxidoreductase, EC 1.2.1.-, 1.2.1.21, 1.2.1.22
   H2O + NAD + L-Lactaldehyde <-> NADH + 2 H+ + L-Lactate  (cytosol)
   Genes: WP_000290400.1

5. Acetyl phosphate phosphohydrolase, EC 3.6.1.7
   H2O + Acetylphosphate -> Phosphate + Acetate + H+  (cytosol)
   Genes: WP_001215907.1

6. (S)-Malate:NADP+ oxidoreductase(oxaloacetate-decarboxylating), EC 1.1.1.40
   NADP + L-Malate -> NADPH + CO2 + Pyruvate  (cytosol)
   Genes: WP_000058383.1

7. Acetyl-CoA:formate C-acetyltransferase, EC 2.3.1.54
   Acetyl-CoA + Formate -> CoA + Pyruvate  (cytosol)
   Genes: WP_000894660.1

Genes: WP_001130051.1, WP_000211359.1, WP_000161536.1, WP_000239131.1, WP_000417016.1, WP_000290400.1, WP_001215907.1, WP_000058383.1, WP_000894660.1

Subsystem: Pyruvate metabolism